Transport of unknown mechanism in an organism or community that the file does not name
Subsystem of M10_S153.asm1 (Gibbons-Lab/2023_cdiff_venturelli), a genome-scale metabolic model of an organism or community that the file does not name. It holds 10 reactions and 1 gene.
The model file names no subsystems; reactions are grouped by the subsystem or pathway that their identifiers have in BiGG, VMH, KEGG or MetaCyc, so a group may be only a fragment of its pathway.

1. Acetamide transport, extracellular
   Acetamide [extracellular space] -> Acetamide [cytosol]
   MetaNetX MNXR95496

2. Release of biotin across the basolatral membrane
   Biotin [cytosol] <-> Biotin [extracellular space]
   Genes: M10_S153_k141_112_153
   Rhea 28458, 28459; MetaNetX MNXR96333

3. DH23t
   2,3-Dihydroxybenzoate [cytosol] + H+ [cytosol] -> 2,3-dihydroxybenzoate [extracellular space]

4. HAMt
   Hydroxylamine [extracellular space] -> Hydroxylamine [cytosol]

5. IBTOLt
   Isobutanol [cytosol] -> Isobutanol [extracellular space]

6. IBUTt
   Isobutyric acid [cytosol] -> Isobutyric acid [extracellular space]

7. ICAPt
   Isocaproate [cytosol] -> Isocaproate [extracellular space]

8. M4POt
   4-methylphenol [cytosol] -> 4-methylphenol [extracellular space]

9. TMAMt
   Trimethylamine [extracellular space] <-> Trimethylamine [cytosol]

10. Thiamine transprot (passive - red blood cell)
   Thiamin [extracellular space] <-> Thiamin [cytosol]
   MetaNetX MNXR131128